Path2Models BMID000000141570: Dioxin degradation
Organism: Methylobacterium nodulans (strain ORS2060 / LMG 21967)
8 reactions and 23 genes.
The model assigns no subsystems; reactions are grouped by the KEGG pathway of their KEGG reaction, so a group may be only a fragment of its pathway. Arrows are two-way because the pipeline did not curate directions.

1. biphenyl,NADH2:oxygen oxidoreductase (2,3-hydroxylating) (MNXR6788_i), EC 1.14.12.18
   H(+) + NADH(2-) + biphenyl + dioxygen <-> (1S,2R)-3-phenylcyclohexa-3,5-diene-1,2-diol + NAD(+)  (intracellular)
   Genes: Mnod_0328

2. biphenyl,NADH:oxygen oxidoreductase (2,3-hydroxylating) (MNXR15995_i), EC 1.14.12.18
   H(+) + biphenyl + dioxygen + NADPH <-> (1S,2R)-3-phenylcyclohexa-3,5-diene-1,2-diol + NADP(+)  (intracellular)
   Genes: Mnod_0328

3. R05262 (MNXR15994_i), EC 1.14.12.18
   H(+) + dioxygen + NADPH + 4-chlorobiphenyl <-> NADP(+) + (1S,2R)-3-(4-chlorophenyl)cyclohexa-3,5-diene-1,2-diol  (intracellular)
   Genes: Mnod_0328

4. biphenyl,NADH:oxygen oxidoreductase (2,3-hydroxylating) (MNXR15993_i), EC 1.14.12.18
   H(+) + NADH(2-) + dioxygen + 4-chlorobiphenyl <-> (1S,2R)-3-(4-chlorophenyl)cyclohexa-3,5-diene-1,2-diol + NAD(+)  (intracellular)
   Genes: Mnod_0328

5. salicylate,NADH:oxygen oxidoreductase (1-hydroxylating, decarboxylating) (MNXR7212_i), EC 1.14.13.1
   2 H(+) + NADH(2-) + salicylate + dioxygen <-> CO(2) + catechol + H2O + NAD(+)  (intracellular)
   Genes: Mnod_1633 or Mnod_7505

6. 4-Oxalocrotonate carboxy-lyase (MNXR59375_i), EC 4.1.1.77
   H(+) + (3E)-2-oxohex-3-enedioate <-> CO(2) + 2-Hydroxy-2,4-pentadienoate  (intracellular)
   Genes: MetaCyc_GCZK_8152_MONOMER

7. acetaldehyde:NAD+ oxidoreductase (CoA-acetylating) (MNXR353_i), EC 1.2.1.10
   H(+) + NADH(2-) + acetyl-CoA(4-) <-> CoA + acetaldehyde + NAD(+)  (intracellular)
   Genes: MetaCyc_GCZK_7997_MONOMER or MetaCyc_GCZK_8082_MONOMER or MetaCyc_GCZK_247_MONOMER or MetaCyc_GCZK_754_MONOMER or MetaCyc_GCZK_1598_MONOMER or MetaCyc_GCZK_2934_MONOMER or MetaCyc_GCZK_3387_MONOMER or MetaCyc_GCZK_3997_MONOMER or MetaCyc_GCZK_4012_MONOMER or MetaCyc_GCZK_5557_MONOMER or MetaCyc_GCZK_6868_MONOMER or MetaCyc_GCZK_7646_MONOMER

8. R03966 (MNXR59574_i), EC 5.3.2.-, 5.3.2.6
   (3E)-2-oxohex-3-enedioate <-> (3E)-2-oxohex-3-enedioate  (intracellular)
   Genes: Mnod_0818 or Mnod_4689 or Mnod_6731 or MetaCyc_GCZK_8032_MONOMER or MetaCyc_GCZK_827_MONOMER or MetaCyc_GCZK_4734_MONOMER or MetaCyc_GCZK_6810_MONOMER

Genes: Mnod_0818, Mnod_4689, Mnod_6731, MetaCyc_GCZK_8032_MONOMER, MetaCyc_GCZK_827_MONOMER, MetaCyc_GCZK_4734_MONOMER, MetaCyc_GCZK_6810_MONOMER, Mnod_0328, Mnod_1633, Mnod_7505, MetaCyc_GCZK_7997_MONOMER, MetaCyc_GCZK_8082_MONOMER, MetaCyc_GCZK_247_MONOMER, MetaCyc_GCZK_754_MONOMER, MetaCyc_GCZK_1598_MONOMER, MetaCyc_GCZK_2934_MONOMER, MetaCyc_GCZK_3387_MONOMER, MetaCyc_GCZK_3997_MONOMER, MetaCyc_GCZK_4012_MONOMER, MetaCyc_GCZK_5557_MONOMER, MetaCyc_GCZK_6868_MONOMER, MetaCyc_GCZK_7646_MONOMER, MetaCyc_GCZK_8152_MONOMER